# Phenylalanine, tyrosine and tryptophan biosynthesis - Methanosarcina barkeri 227
KEGG pathway mbar00400
Organism: Methanosarcina barkeri 227 (Prokaryotes > Archaea > Methanobacteriota > Methanosarcina)
Projected from a reference pathway through KEGG orthologs, so not all of it need apply to this organism.
Class: Metabolism > Amino acid metabolism

Tryptophan biosynthesis, chorismate => tryptophan (module M00023, complete in this genome)
Step 1: Chorismate => Anthranilate. Chorismate + Ammonia <=> Anthranilate + Pyruvate + H2O (R00985, EC 4.1.3.27). Catalysed by anthranilate synthase component I: MSBR2_0464; anthranilate synthase component II: MSBR2_0465. Alternatively: Chorismate + L-Glutamine <=> Anthranilate + Pyruvate + L-Glutamate (R00986, EC 4.1.3.27). Catalysed by anthranilate synthase component I: MSBR2_0464; anthranilate synthase component II: MSBR2_0465.
Step 2: Anthranilate <=> N-(5-Phospho-D-ribosyl)anthranilate. N-(5-Phospho-D-ribosyl)anthranilate + Diphosphate <=> Anthranilate + 5-Phospho-alpha-D-ribose 1-diphosphate (R01073, EC 2.4.2.18). Catalysed by anthranilate phosphoribosyltransferase: MSBR2_0462.
Step 3: N-(5-Phospho-D-ribosyl)anthranilate <=> 1-(2-Carboxyphenylamino)-1-deoxy-D-ribulose 5-phosphate (R03509, EC 5.3.1.24). Catalysed by phosphoribosylanthranilate isomerase: MSBR2_0463.
Step 4: 1-(2-Carboxyphenylamino)-1-deoxy-D-ribulose 5-phosphate <=> Indoleglycerol phosphate. 1-(2-Carboxyphenylamino)-1-deoxy-D-ribulose 5-phosphate <=> Indoleglycerol phosphate + CO2 + H2O (R03508, EC 4.1.1.48). Catalysed by indole-3-glycerol phosphate synthase: MSBR2_0459.
Step 5: Indoleglycerol phosphate <=> L-Tryptophan. L-Serine + Indoleglycerol phosphate <=> L-Tryptophan + D-Glyceraldehyde 3-phosphate + H2O (R02722, EC 4.2.1.20). Catalysed by tryptophan synthase alpha chain: MSBR2_0461; tryptophan synthase beta chain: MSBR2_0460; tryptophan synthase beta chain: MSBR2_1129.

Shikimate pathway, phosphoenolpyruvate + erythrose-4P => chorismate (module M00022, partly present)
Step 1: Phosphoenolpyruvate + D-Erythrose 4-phosphate => 2-Dehydro-3-deoxy-D-arabino-heptonate 7-phosphate. Reaction R01826. No gene is listed for this step.
Step 2: 2-Dehydro-3-deoxy-D-arabino-heptonate 7-phosphate => 3-Dehydroquinate. Reaction R03083. No gene is listed for this step.
Step 3: 3-Dehydroquinate <=> 3-Dehydroshikimate. 3-Dehydroquinate <=> 3-Dehydroshikimate + H2O (R03084, EC 4.2.1.10). Catalysed by 3-dehydroquinate dehydratase I: MSBR2_2307.
Step 4: 3-Dehydroshikimate <=> Shikimate. Shikimate + NADP+ <=> 3-Dehydroshikimate + NADPH + H+ (R02413, EC 1.1.1.25). Catalysed by shikimate dehydrogenase: MSBR2_2308.
Step 5: Shikimate => Shikimate 3-phosphate. ATP + Shikimate <=> ADP + Shikimate 3-phosphate (R02412, EC 2.7.1.71). Catalysed by shikimate kinase: MSBR2_0121, MSBR2_1299.
Step 6: Shikimate 3-phosphate <=> 5-O-(1-Carboxyvinyl)-3-phosphoshikimate. Phosphoenolpyruvate + Shikimate 3-phosphate <=> Orthophosphate + 5-O-(1-Carboxyvinyl)-3-phosphoshikimate (R03460, EC 2.5.1.19). Catalysed by 3-phosphoshikimate 1-carboxyvinyltransferase: MSBR2_2277.
Step 7: 5-O-(1-Carboxyvinyl)-3-phosphoshikimate => Chorismate. 5-O-(1-Carboxyvinyl)-3-phosphoshikimate <=> Chorismate + Orthophosphate (R01714, EC 4.2.3.5). Catalysed by chorismate synthase: MSBR2_1942.

Phenylalanine biosynthesis, chorismate => phenylpyruvate => phenylalanine (module M00024, partly present)
Step 1: Chorismate <=> Prephenate (R01715, EC 5.4.99.5). Catalysed by chorismate mutase: MSBR2_1298.
Step 2: Prephenate => Phenylpyruvate. Prephenate <=> Phenylpyruvate + H2O + CO2 (R01373, EC 4.2.1.51). Catalysed by prephenate dehydratase: MSBR2_1642.
Step 3: Phenylpyruvate <=> L-Phenylalanine. L-Phenylalanine + 2-Oxoglutarate <=> Phenylpyruvate + L-Glutamate (R00694, EC 2.6.1.1, 2.6.1.9). Catalysed by aspartate aminotransferase: MSBR2_2390, MSBR2_1305; histidinol-phosphate aminotransferase: MSBR2_2257.

Tyrosine biosynthesis, chorismate => HPP => tyrosine (module M00025, partly present)
Step 1: Chorismate <=> Prephenate. Reaction R01715 (MSBR2_1298), as in step 1 of module M00024.
Step 2: Prephenate <=> 3-(4-Hydroxyphenyl)pyruvate. Prephenate + NAD+ <=> 3-(4-Hydroxyphenyl)pyruvate + CO2 + NADH + H+ (R01728, EC 1.3.1.12). Catalysed by prephenate dehydrogenase: MSBR2_2309.
Step 3: 3-(4-Hydroxyphenyl)pyruvate <=> L-Tyrosine. L-Tyrosine + 2-Oxoglutarate <=> 3-(4-Hydroxyphenyl)pyruvate + L-Glutamate (R00734, EC 2.6.1.1, 2.6.1.9). Catalysed by aspartate aminotransferase: MSBR2_2390, MSBR2_1305; histidinol-phosphate aminotransferase: MSBR2_2257.

Further reactions
- L-Arogenate => L-Phenylalanine. L-Arogenate <=> L-Phenylalanine + H2O + CO2 (R00691, EC 4.2.1.51). Catalysed by prephenate dehydratase: MSBR2_1642.
- Indoleglycerol phosphate <=> Indole. Indoleglycerol phosphate <=> Indole + D-Glyceraldehyde 3-phosphate (R02340, EC 4.2.1.20). Catalysed by tryptophan synthase alpha chain: MSBR2_0461; tryptophan synthase beta chain: MSBR2_0460; tryptophan synthase beta chain: MSBR2_1129.
- Indole => L-Tryptophan. L-Serine + Indole <=> L-Tryptophan + H2O (R00674, EC 4.2.1.20). Catalysed by tryptophan synthase alpha chain: MSBR2_0461; tryptophan synthase beta chain: MSBR2_0460; tryptophan synthase beta chain: MSBR2_1129.
- D-Fructose 1,6-bisphosphate => 6-Deoxy-5-ketofructose 1-phosphate. Methylglyoxal + D-Fructose 1,6-bisphosphate <=> D-Glyceraldehyde 3-phosphate + 6-Deoxy-5-ketofructose 1-phosphate (R10049, EC 2.2.1.11). Catalysed by fructose-bisphosphate aldolase / 6-deoxy-5-ketofructose 1-phosphate synthase: MSBR2_2738.
- 6-Deoxy-5-ketofructose 1-phosphate + L-Aspartate 4-semialdehyde => 2-Amino-3,7-dideoxy-D-threo-hept-6-ulosonic acid. L-Aspartate 4-semialdehyde + 6-Deoxy-5-ketofructose 1-phosphate <=> 2-Amino-3,7-dideoxy-D-threo-hept-6-ulosonic acid + Hydroxypyruvaldehyde phosphate (R08568, EC 2.2.1.10). Catalysed by fructose-bisphosphate aldolase / 2-amino-3,7-dideoxy-D-threo-hept-6-ulosonate synthase: MSBR2_2087, MSBR2_2305.
- 2-Amino-3,7-dideoxy-D-threo-hept-6-ulosonic acid => 3-Dehydroquinate. 2-Amino-3,7-dideoxy-D-threo-hept-6-ulosonic acid + H2O + NAD+ <=> 3-Dehydroquinate + Ammonia + NADH + H+ (R08569, EC 1.4.1.24). Catalysed by 3-dehydroquinate synthase II: MSBR2_2306.
- D-Fructose 1-phosphate => 6-Deoxy-5-ketofructose 1-phosphate. Methylglyoxal + D-Fructose 1-phosphate <=> D-Glyceraldehyde + 6-Deoxy-5-ketofructose 1-phosphate (R10050, EC 2.2.1.11). Catalysed by fructose-bisphosphate aldolase / 6-deoxy-5-ketofructose 1-phosphate synthase: MSBR2_2738.

Modules complete in this genome
- Tryptophan biosynthesis, chorismate => tryptophan (M00023)
